1118060.3 (emmamglass/ProbioticsAndWomensHealth): genome-scale metabolic model of Enorma massiliensis phI
File 1118060.3.sbml in the GitHub repository emmamglass/ProbioticsAndWomensHealth.

The model has 926 reactions, 998 metabolites and 684 genes. Metabolites by compartment: cytosol 946, extracellular 52.
The model file names no subsystems; reactions are grouped by the subsystem or pathway that their identifiers have in BiGG, VMH, KEGG or MetaCyc, so a group may be only a fragment of its pathway.

Subsystems (reactions, genes):
- Reactions with no subsystem: 99, 79
- Purine metabolism: 70, 80
- Exchange and demand reactions: 53, 0
- Transport: 43, 0
- Pyrimidine metabolism: 38, 38
- Fatty acid biosynthesis: 36, 12
- Glycolysis / Gluconeogenesis: 27, 43
- Galactose metabolism: 25, 28
- Cysteine and methionine metabolism: 25, 23
- Glycine, serine and threonine metabolism: 18, 23
- Arginine and proline metabolism: 17, 20
- Amino sugar and nucleotide sugar metabolism: 17, 20
- Valine, leucine and isoleucine biosynthesis: 17, 12
- One carbon pool by folate: 16, 11
- Phenylalanine, tyrosine and tryptophan biosynthesis: 14, 20
- Pantothenate and CoA biosynthesis: 13, 13
- Pentose phosphate pathway: 13, 20
- Starch and sucrose metabolism: 13, 23
- Pyruvate metabolism: 13, 17
- Lysine biosynthesis: 13, 17
- Glycerophospholipid metabolism: 13, 8
- Nicotinate and nicotinamide metabolism: 12, 16
- Histidine metabolism: 12, 14
- Terpenoid backbone biosynthesis: 11, 10
- Alanine, aspartate and glutamate metabolism: 11, 25
- Folate biosynthesis: 11, 9
- Porphyrin and chlorophyll metabolism: 11, 15
- Biosynthesis of unsaturated fatty acids: 11, 4
- Phenylalanine metabolism: 10, 16
- Glycerolipid metabolism: 10, 14
- Thiamine metabolism: 10, 11
- Fructose and mannose metabolism: 9, 34
- Valine, leucine and isoleucine degradation: 9, 4
- Vitamin B6 metabolism: 8, 5
- Ubiquinone and other terpenoid-quinone biosynthesis: 8, 8
- Fatty acid elongation: 8, 3
- Methane metabolism: 7, 13
- Citrate cycle (TCA cycle): 7, 9
- Peptidoglycan biosynthesis: 7, 9
- Tryptophan metabolism: 7, 5
- Selenocompound metabolism: 6, 15
- Drug metabolism - other enzymes: 6, 4
- Glucosinolate biosynthesis: 6, 1
- Nitrogen metabolism: 5, 9
- Aminobenzoate degradation: 5, 8
- Propanoate metabolism: 5, 6
- Butanoate metabolism: 4, 3
- Benzoate degradation: 4, 4
- Riboflavin metabolism: 4, 11
- Biotin metabolism: 4, 3
- Sphingolipid metabolism: 4, 7
- Sulfur metabolism: 4, 3
- Glutathione metabolism: 4, 3
- Primary bile acid biosynthesis: 4, 2
- Glyoxylate and dicarboxylate metabolism: 3, 6
- Fatty Acid Degradation: 3, 4
- D-Alanine metabolism: 3, 6
- Ascorbate and aldarate metabolism: 3, 4
- Streptomycin biosynthesis: 3, 8
- Lipopolysaccharide biosynthesis: 3, 2
- D-Glutamine and D-glutamate metabolism: 3, 3
- Chloroalkane and chloroalkene degradation: 2, 3
- Naphthalene degradation: 2, 2
- Tyrosine metabolism: 2, 2
- molybdenum cofactor biosynthesis: 2, 4
- Toluene degradation: 2, 1
- Carbon fixation in photosynthetic organisms: 2, 8
- Taurine and hypotaurine metabolism: 2, 2
- Aminoacyl-tRNA biosynthesis: 2, 4
- Pentose and glucuronate interconversions: 2, 2
- Cyanoamino acid metabolism: 2, 2
- Inositol phosphate metabolism: 2, 3
- capsaicin biosynthesis: 2, 0
- C5-Branched dibasic acid metabolism: 1, 1
- Fluorobenzoate degradation: 1, 1
- Chlorocyclohexane and chlorobenzene degradation: 1, 1
- lactose degradation II: 1, 2
- fatty acid beta-oxidation II (peroxisome): 1, 1
- Steroid hormone biosynthesis: 1, 3
- Limonene and pinene degradation: 1, 3
- Caprolactam degradation: 1, 3
- glycerol degradation V: 1, 2
- Metabolism of xenobiotics by cytochrome P450: 1, 1
- Phenylpropanoid biosynthesis: 1, 2
- trehalose degradation I (low osmolarity): 1, 1
- N-Glycan biosynthesis: 1, 4
- Biosynthesis of ansamycins: 1, 3
- Butirosin and neomycin biosynthesis: 1, 3
- Styrene degradation: 1, 2
- superpathway of seleno-compound metabolism: 1, 1
- Geraniol degradation: 1, 1
- citrate lyase activation: 1, 1
- Phosphonate and phosphinate metabolism: 1, 1
- enterobacterial common antigen biosynthesis: 1, 1
- Ether lipid metabolism: 1, 1
- fructoselysine and psicoselysine degradation: 1, 1
- vancomycin resistance I: 1, 1
- rubber biosynthesis: 1, 0
- L-lysine degradation XI (mammalian): 1, 0
- orthanilate degradation: 1, 0
- toluene degradation IV (aerobic) (via catechol): 1, 0
- Monoterpenoid biosynthesis: 1, 0
- indole-3-acetate degradation: 1, 0
- nitrate reduction V (assimilatory): 1, 0
- poly(ribitol phosphate) wall teichoic acid biosynthesis I (B. subtilis): 1, 0
- L-lysine degradation IX: 1, 0
- 2-amino-3-carboxymuconate semialdehyde degradation to glutaryl-CoA: 1, 0
- Bisphenol degradation: 1, 0
- iron reduction and absorption: 1, 0
- L-methionine biosynthesis IV (archaea): 1, 0
- nitrite-dependent anaerobic methane oxidation: 1, 0
- nitrogen fixation II (flavodoxin): 1, 0
- nitrate reduction I (denitrification): 1, 0
- 4-aminophenol degradation: 1, 0
- oleoresin monoterpene volatiles biosynthesis: 1, 0
- L-lysine biosynthesis I: 1, 0
- 1,3-propanediol biosynthesis (engineered): 1, 0

Biomass reaction Biomass Reaction: 0.4 Protein biosynthesis + 0.15 RNA transcription + 0.05 DNA replication + 0.05 Lipid + 0.2 Cell Wall polymer + 0.2 Cofactor Pool + 20 H2O + 20 ATP => Biomass + 20 ADP + 20 Phosphate